One subsystem of reduced_model_S2 (LewisLabUCSD/iCHO3K), a genome-scale metabolic model of an organism or community that the file does not name: 324 reactions and 73 genes (part 1 of 2).

reaction | equation | compartment | EC | gene rule | PMID
11-deoxycorticosterone intracellular transport | 11-deoxycorticosterone [cytosol] ⇌ 11-deoxycorticosterone [mitochondrion] | several | - | - | -
transport of 3aib D into mitochondria | d-3-amino-isobutanoate [cytosol] ⇌ d-3-amino-isobutanoate [mitochondrion] | several | - | - | -
3-methyl-2-oxobutanoate mitochondrial transport via proton symport | H+ [cytosol] + 3-methyl-2-oxobutanoate [cytosol] ⇌ H+ [mitochondrion] + 3-methyl-2-oxobutanoate [mitochondrion] | several | - | - | -
3-Methyl-2-oxopentanoate mitochondrial transport via proton symport | H+ [cytosol] + (s)-3-methyl-2-oxopentanoate [cytosol] ⇌ H+ [mitochondrion] + (s)-3-methyl-2-oxopentanoate [mitochondrion] | several | - | - | -
4-methyl-2-oxopentanoate mitochondrial transport via proton symport | H+ [cytosol] + 4-methyl-2-oxopentanoate [cytosol] ⇌ H+ [mitochondrion] + 4-methyl-2-oxopentanoate [mitochondrion] | several | - | - | -
4-methylpentanal transport (mitochondria) | 4-methylpentanal [cytosol] ⇌ 4-methylpentanal [mitochondrion] | several | - | - | -
Transport of 5, 8, 11, 14, 17-Eicosapentenoic Acid, Mitochondrial | H+ [cytosol] + 5,8,11,14,17-eicosapentenoic acid [mitochondrion] → H+ [mitochondrion] + 5,8,11,14,17-eicosapentenoic acid [cytosol] | several | - | Ucp1 | -
Acetoacetate mitochondrial transport via H+ symport | H+ [cytosol] + acetoacetate [cytosol] ⇌ H+ [mitochondrion] + acetoacetate [mitochondrion] | several | - | Slc16a1 | -
acetaldehyde mitochondrial diffusion | acetaldehyde [mitochondrion] ⇌ acetaldehyde [cytosol] | several | - | - | -
acetone mitochondrial transport via proton symport | H+ [cytosol] + Acetone [cytosol] ⇌ H+ [mitochondrion] + Acetone [mitochondrion] | several | - | Slc16a1 | -
O-acetylcarnintine transport into mitochondria via diffusion | o acetylcarnitine c9h17no4 [cytosol] → o acetylcarnitine c9h17no4 [mitochondrion] | several | - | Slc25a20 | -
Mitochondrial Carrier (Mc) Tcdb:2.A.29.8.3 | o acetylcarnitine c9h17no4 [cytosol] + l-carnitine [mitochondrion] ⇌ o acetylcarnitine c9h17no4 [mitochondrion] + l-carnitine [cytosol] | several | - | Slc25a20 | -
HMR 2603 | l-carnitine [cytosol] + Lauroylcarnitine [mitochondrion] ⇌ l-carnitine [mitochondrion] + Lauroylcarnitine [cytosol] | several | - | Slc25a20 | -
L-carnitine transport out of mitochondria via diffusion | l-carnitine [mitochondrion] → l-carnitine [cytosol] | several | - | Slc25a20 | -
HMR_2606 | l-carnitine [cytosol] + tridecanoylcarnitine [mitochondrion] ⇌ l-carnitine [mitochondrion] + tridecanoylcarnitine [cytosol] | several | - | Slc25a20 | -
Carnitine O-Acetyltransferase | CoA + Lauroylcarnitine ⇌ l-carnitine + dodecanoyl-coa (n-c12:0coa) | mitochondrion | - | Crat or Cpt2 | -
Carnitine O-Acetyltransferase | CoA + tridecanoylcarnitine ⇌ l-carnitine + tridecanoyl coenzyme a | mitochondrion | - | Crat or Cpt2 | -
HMR 2609 | l-carnitine [cytosol] + tetradecanoylcarnitine [mitochondrion] ⇌ l-carnitine [mitochondrion] + tetradecanoylcarnitine [cytosol] | several | - | Slc25a20 | -
Carnitine O-Acetyltransferase | 2 H+ + l-carnitine + 9e-tetradecenoyl coenzyme a ⇌ CoA + tetradecanoylcarnitine | mitochondrion | - | Crat or Cpt2 | -
HMR_2616 | l-carnitine [cytosol] + tetradecenoylcarnitine(7) [mitochondrion] ⇌ l-carnitine [mitochondrion] + tetradecenoylcarnitine(7) [cytosol] | several | - | Slc25a20 | -
Carnitine O-Acetyltransferase | l-carnitine + cis-7-tetradecenoyl-CoA ⇌ CoA + tetradecenoylcarnitine(7) | mitochondrion | - | Crat or Cpt2 | -
HMR 2621 | l-carnitine [cytosol] + tetradecenoylcarnitine(9) [mitochondrion] ⇌ l-carnitine [mitochondrion] + tetradecenoylcarnitine(9) [cytosol] | several | - | Slc25a20 | -
Carnitine O-Acetyltransferase | l-carnitine + (5Z)-tetradecenoyl-CoA(4-) ⇌ CoA + tetradecenoylcarnitine(9) | mitochondrion | - | Crat or Cpt2 | -
HMR 2624 | l-carnitine [cytosol] + pendtadenoyl carnitine [mitochondrion] ⇌ l-carnitine [mitochondrion] + pendtadenoyl carnitine [cytosol] | several | - | Slc25a20 | -
HMR 2634 | l-carnitine [cytosol] + trans-hexadec-2-enoyl carnitine [mitochondrion] ⇌ l-carnitine [mitochondrion] + trans-hexadec-2-enoyl carnitine [cytosol] | several | - | Slc25a20 | -
Carnitine O-Acetyltransferase | l-carnitine + 7z-hexadecenoyl coenzyme a ⇌ CoA + trans-hexadec-2-enoyl carnitine | mitochondrion | - | Crat or Cpt2 | -
HMR 2644 | l-carnitine [cytosol] + heptadecanoyl carnitine [mitochondrion] ⇌ l-carnitine [mitochondrion] + heptadecanoyl carnitine [cytosol] | several | - | Slc25a20 | -
HMR_2655 | l-carnitine [cytosol] + stearoylcarnitine [mitochondrion] ⇌ l-carnitine [mitochondrion] + stearoylcarnitine [cytosol] | several | - | Slc25a20 | -
Carnitine O-Acetyltransferase | l-carnitine + 13z-octadecenoyl coenzyme a ⇌ CoA + octadecenoyl carnitine | mitochondrion | - | Crat or Cpt2 | -
Mitochondrial Carrier (Mc) Tcdb:2.A.29.8.3 | l-carnitine [mitochondrion] + octadecenoyl carnitine [cytosol] ⇌ l-carnitine [cytosol] + octadecenoyl carnitine [mitochondrion] | several | - | Slc25a20 | -
HMR 2661 | l-carnitine [cytosol] + Vaccenyl carnitine [mitochondrion] ⇌ l-carnitine [mitochondrion] + Vaccenyl carnitine [cytosol] | several | - | Slc25a20 | -
Carnitine O-Acetyltransferase | CoA + Vaccenyl carnitine ⇌ l-carnitine + cis-vaccenoyl CoA | mitochondrion | - | Crat or Cpt2 | -
HMR 2667 | l-carnitine [mitochondrion] + elaidic carnitine [cytosol] ⇌ l-carnitine [cytosol] + elaidic carnitine [mitochondrion] | several | - | Slc25a20 | -
HMR 2670 | l-carnitine [cytosol] + octadecenoylcarnitine(11) [mitochondrion] ⇌ l-carnitine [mitochondrion] + octadecenoylcarnitine(11) [cytosol] | several | - | Slc25a20 | -
Carnitine O-Acetyltransferase | l-carnitine + 9e-octadecenoic acid ⇌ CoA + elaidic carnitine | mitochondrion | - | Crat or Cpt2 | -
Carnitine O-Acetyltransferase | l-carnitine + (7Z)-octadecenoyl-CoA ⇌ CoA + octadecenoylcarnitine(11) | mitochondrion | - | Crat or Cpt2 | -
HMR 2673 | l-carnitine [mitochondrion] + linoelaidyl carnitine [cytosol] ⇌ l-carnitine [cytosol] + linoelaidyl carnitine [mitochondrion] | several | - | Slc25a20 | -
HMR 2676 | l-carnitine [cytosol] + nonadecanoylcarnitine [mitochondrion] ⇌ l-carnitine [mitochondrion] + nonadecanoylcarnitine [cytosol] | several | - | Slc25a20 | -
Carnitine O-Acetyltransferase | CoA + nonadecanoylcarnitine ⇌ l-carnitine + nonadecanoyl coenzyme a | mitochondrion | - | Crat or Cpt2 | -
HMR 2679 | l-carnitine [cytosol] + arachidyl carnitine [mitochondrion] ⇌ l-carnitine [mitochondrion] + arachidyl carnitine [cytosol] | several | - | Slc25a20 | -
HMR 2682 | l-carnitine [cytosol] + eicosenoylcarnitine(7) [mitochondrion] ⇌ l-carnitine [mitochondrion] + eicosenoylcarnitine(7) [cytosol] | several | - | Slc25a20 | -
Carnitine O-Acetyltransferase | l-carnitine + 13z-eicosenoyl coenzyme a ⇌ CoA + eicosenoylcarnitine(7) | mitochondrion | - | Crat or Cpt2 | -
HMR 2685 | l-carnitine [cytosol] + eicosenoylcarnitine(9) [mitochondrion] ⇌ l-carnitine [mitochondrion] + eicosenoylcarnitine(9) [cytosol] | several | - | Slc25a20 | -
Carnitine O-Acetyltransferase | l-carnitine + 11z-eicosenoyl coenzyme a ⇌ CoA + eicosenoylcarnitine(9) | mitochondrion | - | Crat or Cpt2 | -
HMR 2688 | l-carnitine [cytosol] + eicosenoylcarnitine(11) [mitochondrion] ⇌ l-carnitine [mitochondrion] + eicosenoylcarnitine(11) [cytosol] | several | - | Slc25a20 | -
Carnitine O-Acetyltransferase | l-carnitine + 9z-eicosenoyl coenzyme a ⇌ CoA + eicosenoylcarnitine(11) | mitochondrion | - | Crat or Cpt2 | -
HMR 2691 | l-carnitine [mitochondrion] + 8z,11z-eicosadienoylcarnitine [cytosol] ⇌ l-carnitine [cytosol] + 8z,11z-eicosadienoylcarnitine [mitochondrion] | several | - | Slc25a20 | -
Carnitine O-Acetyltransferase | l-carnitine + 8z,11z-eicosadienoyl coenzyme a ⇌ CoA + 8z,11z-eicosadienoylcarnitine | mitochondrion | - | Crat or Cpt2 | -
HMR 2695 | l-carnitine [mitochondrion] + 5z,8z,11z-eicosatrienoylcarnitine [cytosol] ⇌ l-carnitine [cytosol] + 5z,8z,11z-eicosatrienoylcarnitine [mitochondrion] | several | - | Slc25a20 | -
Carnitine O-Acetyltransferase | l-carnitine + 5z,8z,11z-eicosatrienoyl coenzyme a ⇌ CoA + 5z,8z,11z-eicosatrienoylcarnitine | mitochondrion | - | Crat or Cpt2 | -
HMR 2700 | l-carnitine [cytosol] + heneicosanoylcarnitine [mitochondrion] ⇌ l-carnitine [mitochondrion] + heneicosanoylcarnitine [cytosol] | several | - | Slc25a20 | -
Carnitine O-Acetyltransferase | CoA + heneicosanoylcarnitine ⇌ l-carnitine + heneicosanoyl coenzyme a | mitochondrion | - | Crat or Cpt2 | -
HMR 2703 | l-carnitine [cytosol] + docosanoylcarnitine [mitochondrion] ⇌ l-carnitine [mitochondrion] + docosanoylcarnitine [cytosol] | several | - | Slc25a20 | -
Carnitine O-Acetyltransferase | CoA + docosanoylcarnitine ⇌ l-carnitine + docosanoyl coenzyme a | mitochondrion | - | Crat or Cpt2 | -
HMR 2706 | l-carnitine [cytosol] + docosenoylcarnitine [mitochondrion] ⇌ l-carnitine [mitochondrion] + docosenoylcarnitine [cytosol] | several | - | Slc25a20 | -
Carnitine O-Acetyltransferase | l-carnitine + Docosenoyl-CoA ⇌ CoA + docosenoylcarnitine | mitochondrion | - | Crat or Cpt2 | -
HMR 2709 | l-carnitine [cytosol] + docosenoylcarnitine(11) [mitochondrion] ⇌ l-carnitine [mitochondrion] + docosenoylcarnitine(11) [cytosol] | several | - | Slc25a20 | -
Carnitine O-Acetyltransferase | l-carnitine + 11z-docosenoyl coenzyme a ⇌ CoA + docosenoylcarnitine(11) | mitochondrion | - | Crat or Cpt2 | -
HMR 2712 | l-carnitine [cytosol] + octadecatrienoylcarnitine [mitochondrion] ⇌ l-carnitine [mitochondrion] + octadecatrienoylcarnitine [cytosol] | several | - | Slc25a20 | -
Carnitine O-Acetyltransferase | CoA + octadecatrienoylcarnitine ⇌ l-carnitine + (9Z,12Z,15Z-Octadecatrienoyl) coenzyme A | mitochondrion | - | Crat or Cpt2 | -
HMR 2715 | l-carnitine [mitochondrion] + stearidonyl carnitine [cytosol] ⇌ l-carnitine [cytosol] + stearidonyl carnitine [mitochondrion] | several | - | Slc25a20 | -
HMR 2718 | l-carnitine [mitochondrion] + eicosatetranoyl carnitine [cytosol] ⇌ l-carnitine [cytosol] + eicosatetranoyl carnitine [mitochondrion] | several | - | Slc25a20 | -
HMR 2722 | l-carnitine [mitochondrion] + O-timnodonyl-L-carnitine [cytosol] ⇌ l-carnitine [cytosol] + O-timnodonyl-L-carnitine [mitochondrion] | several | - | Slc25a20 | -
HMR 2727 | l-carnitine [mitochondrion] + clupanodonyl carnitine [cytosol] ⇌ l-carnitine [cytosol] + clupanodonyl carnitine [mitochondrion] | several | - | Slc25a20 | -
HMR 2731 | l-carnitine [cytosol] + cervonyl carnitine [mitochondrion] ⇌ l-carnitine [mitochondrion] + cervonyl carnitine [cytosol] | several | - | Slc25a20 | -
HMR 2734 | l-carnitine [mitochondrion] + 11z,14z,17z-eicosatrienoylcarnitine [cytosol] ⇌ l-carnitine [cytosol] + 11z,14z,17z-eicosatrienoylcarnitine [mitochondrion] | several | - | Slc25a20 | -
Carnitine O-Acetyltransferase | l-carnitine + 11z,14z,17z-eicosatrienoyl coenzyme a ⇌ CoA + 11z,14z,17z-eicosatrienoylcarnitine | mitochondrion | - | Crat or Cpt2 | -
HMR 2737 | l-carnitine [mitochondrion] + 13z,16z,19z-docosatrienoylcarnitine [cytosol] ⇌ l-carnitine [cytosol] + 13z,16z,19z-docosatrienoylcarnitine [mitochondrion] | several | - | Slc25a20 | -
Carnitine O-Acetyltransferase | l-carnitine + 13z,16z,19z-docosatrienoyl coenzyme a ⇌ CoA + 13z,16z,19z-docosatrienoylcarnitine | mitochondrion | - | Crat or Cpt2 | -
HMR 2740 | l-carnitine [mitochondrion] + 10z,13z,16z,19z-docosatetraenoylcarnitine [cytosol] ⇌ l-carnitine [cytosol] + 10z,13z,16z,19z-docosatetraenoylcarnitine [mitochondrion] | several | - | Slc25a20 | -
Carnitine O-Acetyltransferase | l-carnitine + 10z,13z,16z,19z-docosatetraenoyl coenzyme a ⇌ CoA + 10z,13z,16z,19z-docosatetraenoylcarnitine | mitochondrion | - | Crat or Cpt2 | -
HMR_2744 | l-carnitine [cytosol] + linoleyl carnitine [mitochondrion] ⇌ l-carnitine [mitochondrion] + linoleyl carnitine [cytosol] | several | - | Slc25a20 | -
HMR_2748 | l-carnitine [cytosol] + gamma-linolenyl carnitine [mitochondrion] ⇌ l-carnitine [mitochondrion] + gamma-linolenyl carnitine [cytosol] | several | - | Slc25a20 | -
HMR 2753 | l-carnitine [cytosol] + O-dihomo-gamma-linolenyl-L-carnitine [mitochondrion] ⇌ l-carnitine [mitochondrion] + O-dihomo-gamma-linolenyl-L-carnitine [cytosol] | several | - | Slc25a20 | -
HMR 2757 | l-carnitine [cytosol] + c20:4 carnitine [mitochondrion] ⇌ l-carnitine [mitochondrion] + c20:4 carnitine [cytosol] | several | - | Slc25a20 | -
HMR 2760 | l-carnitine [cytosol] + Docosa-4,7,10,13,16-pentaenoyl carnitine [mitochondrion] ⇌ l-carnitine [mitochondrion] + Docosa-4,7,10,13,16-pentaenoyl carnitine [cytosol] | several | - | Slc25a20 | -
HMR 2764 | l-carnitine [mitochondrion] + Docosa-4,7,10,13,16-pentaenoyl carnitine [cytosol] ⇌ l-carnitine [cytosol] + Docosa-4,7,10,13,16-pentaenoyl carnitine [mitochondrion] | several | - | Slc25a20 | -
HMR 2769 | l-carnitine [cytosol] + 11z,14z-eicosadienoylcarnitine [mitochondrion] ⇌ l-carnitine [mitochondrion] + 11z,14z-eicosadienoylcarnitine [cytosol] | several | - | Slc25a20 | -
Carnitine O-Acetyltransferase | l-carnitine + (11z,14z)-icosadienoyl coenzyme a ⇌ CoA + 11z,14z-eicosadienoylcarnitine | mitochondrion | - | Crat or Cpt2 | -
HMR 2772 | l-carnitine [mitochondrion] + 13z,16z-docosadienoylcarnitine [cytosol] ⇌ l-carnitine [cytosol] + 13z,16z-docosadienoylcarnitine [mitochondrion] | several | - | Slc25a20 | -
Carnitine O-Acetyltransferase | l-carnitine + 13z,16z-docosadienoyl coenzyme a ⇌ CoA + H+ + 13z,16z-docosadienoylcarnitine | mitochondrion | - | Crat or Cpt2 | -
HMR 2775 | l-carnitine [mitochondrion] + 10z,13z,16z-docosatrienoylcarnitine [cytosol] ⇌ l-carnitine [cytosol] + 10z,13z,16z-docosatrienoylcarnitine [mitochondrion] | several | - | Slc25a20 | -
Carnitine O-Acetyltransferase | l-carnitine + 10z,13z,16z-docosatrienoyl coenzyme a ⇌ CoA + 10z,13z,16z-docosatrienoylcarnitine | mitochondrion | - | Crat or Cpt2 | -
carnitine/acyl carnitine translocase, peroxisome | l-carnitine [cytosol] + c20:4 carnitine [peroxisome] → l-carnitine [peroxisome] + c20:4 carnitine [cytosol] | several | - | - | -
Mitochondrial Carrier (Mc) Tcdb:2.A.29.8.3 | l-carnitine [mitochondrion] + octanoyl carnitine [cytosol] ⇌ l-carnitine [cytosol] + octanoyl carnitine [mitochondrion] | several | - | Slc25a20 | -
Mitochondrial Carrier (Mc) Tcdb:2.A.29.8.3 | l-carnitine [mitochondrion] + L-Palmitoylcarnitine [cytosol] ⇌ l-carnitine [cytosol] + L-Palmitoylcarnitine [mitochondrion] | several | - | Slc25a20 | -
Mitochondrial Carrier (Mc) Tcdb:2.A.29.8.3 | l-carnitine [mitochondrion] + propionyl-carnitine [cytosol] ⇌ l-carnitine [cytosol] + propionyl-carnitine [mitochondrion] | several | - | Slc25a20 | -
Mitochondrial Carrier (Mc) Tcdb:2.A.29.8.3 | butyryl carnitine [cytosol] + l-carnitine [mitochondrion] ⇌ l-carnitine [cytosol] + butyryl carnitine [mitochondrion] | several | - | Slc25a20 | -
acetate mitochondrial transport via proton symport | H+ [cytosol] + acetate [cytosol] ⇌ H+ [mitochondrion] + acetate [mitochondrion] | several | - | Slc16a1 | -
adenosine facilated transport in mitochondria | adenosine [cytosol] ⇌ adenosine [mitochondrion] | several | - | LOC100754792 | -
diffusion of S-Adenosyl-L-homocysteine | s-adenosyl-l-homocysteine [mitochondrion] ⇌ s-adenosyl-l-homocysteine [cytosol] | several | - | - | -
S-Adenosyl-L-methionine reversible transport, mitochondrial | s-adenosyl-l-methionine [cytosol] + s-adenosyl-l-homocysteine [mitochondrion] ⇌ s-adenosyl-l-homocysteine [cytosol] + s-adenosyl-l-methionine [mitochondrion] | several | - | Slc25a26 | -
diffusion of S-Adenosyl-L-methionine | s-adenosyl-l-methionine [cytosol] ⇌ s-adenosyl-l-methionine [mitochondrion] | several | - | Slc25a26 | -
aldosterone intracellular transport | aldstrn c [cytosol] ⇌ aldstrn c [mitochondrion] | several | - | - | -
L-asparagine transport, mitochondrial | l-asparagine [cytosol] → l-asparagine [mitochondrion] | several | - | - | -
ADP/ATP transporter, mitochondrial | adp c10h12n5o10p2 [cytosol] + atp c10h12n5o13p3 [mitochondrion] → atp c10h12n5o13p3 [cytosol] + adp c10h12n5o10p2 [mitochondrion] | several | 2.7.4.6 | Slc25a31 or Slc25a5 or Slc25a4 or Slc25a42 or LOC100761654 | -
(R)-3-Hydroxybutanoate mitochondrial transport via H+ symport | H+ [cytosol] + (r)-3-hydroxybutanoate [cytosol] ⇌ H+ [mitochondrion] + (r)-3-hydroxybutanoate [mitochondrion] | several | - | - | -
BiGGEx08 | nicotinamide [mitochondrion] ⇌ nicotinamide [extracellular space] | several | - | Abcc4 or Abcc5 | -
Butyrate mitochondrial transport via proton symport, reversible | H+ [cytosol] + butyrate (n-c4:0) [cytosol] ⇌ H+ [mitochondrion] + butyrate (n-c4:0) [mitochondrion] | several | - | Slc16a1 | -
Cob(II)alamine transport, mitochondrial | cob ii alamin c62h88con13o14p [cytosol] → cob ii alamin c62h88con13o14p [mitochondrion] | several | - | Mmaa | -
choline transport via diffusion (cytosol to mitochondria) | H+ [mitochondrion] + choline c5h14no [cytosol] ⇌ H+ [cytosol] + choline c5h14no [mitochondrion] | several | - | Slc44a1 | -
cholesterol intracellular transport | chsterol c [lysosome] ⇌ chsterol c [mitochondrion] | several | - | Stard3 | -
cholesterol intracellular transport | chsterol c [endoplasmic reticulum] ⇌ chsterol c [mitochondrion] | several | - | Stard3 | -
cholesterol intracellular transport | chsterol c [cytosol] ⇌ chsterol c [mitochondrion] | several | - | Stard3 | -
CTP diffusion in mitochondrion | ctp c9h12n3o14p3 [cytosol] ⇌ ctp c9h12n3o14p3 [mitochondrion] | several | - | Slc25a36 | -
Cyanide transport via diffusion (mitochondrial) | hydrogen cyanide [cytosol] ⇌ hydrogen cyanide [mitochondrion] | several | - | - | -
cytidine facilated transport in mitochondria | cytidine [cytosol] ⇌ cytidine [mitochondrion] | several | - | LOC100754792 | -
diacylglycerol mitochondrion transport | Diacylglycerol [cytosol] → Diacylglycerol [mitochondrion] | several | - | LOC100765800 or LOC100766093 | -
deoxycytidine facilated transport in mitochondria | deoxycytidine [cytosol] ⇌ deoxycytidine [mitochondrion] | several | - | LOC100754792 | -
lipid, flip-flop intracellular transport | all trans decaprenyl diphosphate [cytosol] ⇌ all trans decaprenyl diphosphate [mitochondrion] | several | - | - | -
deoyguanosine transport in mitochondria | deoxyguanosine [cytosol] ⇌ deoxyguanosine [mitochondrion] | several | - | - | -
D-lactate transport, mitochondrial | H+ [cytosol] + (r)-lactate [cytosol] ⇌ H+ [mitochondrion] + (r)-lactate [mitochondrion] | several | - | Slc16a1 | -
dATP transport via ADP antiport | adp c10h12n5o10p2 [mitochondrion] + datp c10h12n5o12p3 [cytosol] → adp c10h12n5o10p2 [cytosol] + datp c10h12n5o12p3 [mitochondrion] | several | - | Slc25a19 | -
dATP transport via ATP antiport | atp c10h12n5o13p3 [mitochondrion] + datp c10h12n5o12p3 [cytosol] → atp c10h12n5o13p3 [cytosol] + datp c10h12n5o12p3 [mitochondrion] | several | - | Slc25a19 | -
dUTP transport via ADP antiport | adp c10h12n5o10p2 [mitochondrion] + dutp c9h11n2o14p3 [cytosol] → adp c10h12n5o10p2 [cytosol] + dutp c9h11n2o14p3 [mitochondrion] | several | - | Slc25a19 | -
dUTP transport via ATP antiport | atp c10h12n5o13p3 [mitochondrion] + dutp c9h11n2o14p3 [cytosol] → atp c10h12n5o13p3 [cytosol] + dutp c9h11n2o14p3 [mitochondrion] | several | - | Slc25a19 | -
dTTP transport via ATP antiport | atp c10h12n5o13p3 [mitochondrion] + dttp c10h13n2o14p3 [cytosol] → atp c10h12n5o13p3 [cytosol] + dttp c10h13n2o14p3 [mitochondrion] | several | - | Slc25a19 | -
dTTP transport via ADP antiport | adp c10h12n5o10p2 [mitochondrion] + dttp c10h13n2o14p3 [cytosol] → adp c10h12n5o10p2 [cytosol] + dttp c10h13n2o14p3 [mitochondrion] | several | - | Slc25a19 | -
dCTP transport via ADP antiport | adp c10h12n5o10p2 [mitochondrion] + dctp c9h12n3o13p3 [cytosol] → adp c10h12n5o10p2 [cytosol] + dctp c9h12n3o13p3 [mitochondrion] | several | - | Slc25a19 | -
dCTP transport via ATP antiport | atp c10h12n5o13p3 [mitochondrion] + dctp c9h12n3o13p3 [cytosol] → atp c10h12n5o13p3 [cytosol] + dctp c9h12n3o13p3 [mitochondrion] | several | - | Slc25a19 | -
dGTP transport via ATP antiport | atp c10h12n5o13p3 [mitochondrion] + dgtp c10h12n5o13p3 [cytosol] → atp c10h12n5o13p3 [cytosol] + dgtp c10h12n5o13p3 [mitochondrion] | several | - | Slc25a19 | -
dGTP transport via ADP antiport | adp c10h12n5o10p2 [mitochondrion] + dgtp c10h12n5o13p3 [cytosol] → adp c10h12n5o10p2 [cytosol] + dgtp c10h12n5o13p3 [mitochondrion] | several | - | Slc25a19 | -
iron (II) transport | H+ [cytosol] + iron (fe2+) [cytosol] → H+ [mitochondrion] + iron (fe2+) [mitochondrion] | several | - | Slc25a37 or Slc25a28 | -
formate mitochondrial transport | formate [mitochondrion] ⇌ formate [cytosol] | several | - | - | -
Fumarate:sulfite antiport, mitochondrial | fumarate [cytosol] + sulfite [mitochondrion] ⇌ sulfite [cytosol] + fumarate [mitochondrion] | several | - | Slc25a10 | -
Fumarate:sulfate antiport, mitochondrial | fumarate [cytosol] + sulfate [mitochondrion] ⇌ sulfate [cytosol] + fumarate [mitochondrion] | several | - | Slc25a10 | -
fumarate transport, mitochondrial | fumarate [cytosol] + phosphate [mitochondrion] ⇌ phosphate [cytosol] + fumarate [mitochondrion] | several | - | Slc25a10 | -
Fumarate:thiosulfate antiport, mitochondrial | fumarate [cytosol] + thiosulfate [mitochondrion] ⇌ fumarate [mitochondrion] + thiosulfate [cytosol] | several | - | Slc25a10 | -
Dicarboxylate/tricarboxylate carrier (fum:succ), mitochondrial | fumarate [cytosol] + succinate [mitochondrion] ⇌ succinate [cytosol] + fumarate [mitochondrion] | several | - | Slc25a10 | -
Dicarboxylate/tricarboxylate carrier (fum:mal-L), mitochondrial | fumarate [cytosol] + (s)-malate(2-) [mitochondrion] ⇌ (s)-malate(2-) [cytosol] + fumarate [mitochondrion] | several | - | Slc25a10 | -
alpha-ketoglutarate/malate transporter | 2-oxoglutarate [mitochondrion] + (s)-malate(2-) [cytosol] ⇌ 2-oxoglutarate [cytosol] + (s)-malate(2-) [mitochondrion] | several | - | Slc25a11 or Slc25a10 | -
Mitochondrial Carrier (MC) TCDB:2.A.29.7.2 | 2-oxoglutarate [cytosol] + cis-aconitate [mitochondrion] ⇌ 2-oxoglutarate [mitochondrion] + cis-aconitate [cytosol] | several | - | Slc25a1 | -
Mitochondrial Carrier (MC) TCDB:2.A.29.7.2 | cis-aconitate [cytosol] + citrate [mitochondrion] ⇌ citrate [cytosol] + cis-aconitate [mitochondrion] | several | - | Slc25a1 | -
Mitochondrial Carrier (MC) TCDB:2.A.29.7.2 | cis-aconitate [cytosol] + isocitrate [mitochondrion] ⇌ cis-aconitate [mitochondrion] + isocitrate [cytosol] | several | - | Slc25a1 | -
Mitochondrial Carrier (MC) TCDB:2.A.29.7.2 | cis-aconitate [mitochondrion] + (s)-malate(2-) [cytosol] ⇌ cis-aconitate [cytosol] + (s)-malate(2-) [mitochondrion] | several | - | Slc25a1 | -
Mitochondrial Carrier (MC) TCDB:2.A.29.7.2 | cis-aconitate [mitochondrion] + oxalate [cytosol] ⇌ cis-aconitate [cytosol] + oxalate [mitochondrion] | several | - | Slc25a1 | -
Mitochondrial Carrier (MC) TCDB:2.A.29.7.2 | cis-aconitate [mitochondrion] + phosphoenolpyruvate [cytosol] ⇌ cis-aconitate [cytosol] + phosphoenolpyruvate [mitochondrion] | several | - | Slc25a1 | -
Mitochondrial Carrier (MC) TCDB:2.A.29.7.2 | succinate [cytosol] + cis-aconitate [mitochondrion] ⇌ succinate [mitochondrion] + cis-aconitate [cytosol] | several | - | Slc25a1 | -
succinate transport, mitochondrial | succinate [cytosol] + phosphate [mitochondrion] ⇌ phosphate [cytosol] + succinate [mitochondrion] | several | - | Slc25a10 | -
Dicarboxylate/tricarboxylate carrier (akg:succ), mitochondrial | 2-oxoglutarate [cytosol] + succinate [mitochondrion] ⇌ 2-oxoglutarate [mitochondrion] + succinate [cytosol] | several | - | Slc25a10 | -
Transport of Glutarate, Mitochondrial | 2-oxoglutarate [mitochondrion] + glutarate [cytosol] ⇌ 2-oxoglutarate [cytosol] + glutarate [mitochondrion] | several | - | Slc22a8 | -
Mitochondrial Carrier (MC) TCDB:2.A.29.7.2 | 2-oxoglutarate [cytosol] + citrate [mitochondrion] ⇌ 2-oxoglutarate [mitochondrion] + citrate [cytosol] | several | - | Slc25a1 | -
Mitochondrial Carrier (MC) TCDB:2.A.29.7.2 | 2-oxoglutarate [cytosol] + cis-aconitate(3-); (1z)-prop-1-ene-1,2,3-tricarboxylat [mitochondrion] ⇌ 2-oxoglutarate [mitochondrion] + cis-aconitate(3-); (1z)-prop-1-ene-1,2,3-tricarboxylat [cytosol] | several | - | Slc25a1 | -
Mitochondrial Carrier (MC) TCDB:2.A.29.7.2 | citrate [mitochondrion] + cis-aconitate(3-); (1z)-prop-1-ene-1,2,3-tricarboxylat [cytosol] ⇌ citrate [cytosol] + cis-aconitate(3-); (1z)-prop-1-ene-1,2,3-tricarboxylat [mitochondrion] | several | - | Slc25a1 | -
Mitochondrial Carrier (MC) TCDB:2.A.29.7.2 | succinate [cytosol] + cis-aconitate(3-); (1z)-prop-1-ene-1,2,3-tricarboxylat [mitochondrion] ⇌ succinate [mitochondrion] + cis-aconitate(3-); (1z)-prop-1-ene-1,2,3-tricarboxylat [cytosol] | several | - | Slc25a1 | -
Mitochondrial Carrier (MC) TCDB:2.A.29.7.2 | (s)-malate(2-) [cytosol] + cis-aconitate(3-); (1z)-prop-1-ene-1,2,3-tricarboxylat [mitochondrion] ⇌ (s)-malate(2-) [mitochondrion] + cis-aconitate(3-); (1z)-prop-1-ene-1,2,3-tricarboxylat [cytosol] | several | - | Slc25a1 | -
Mitochondrial Carrier (MC) TCDB:2.A.29.7.2 | oxalate [cytosol] + cis-aconitate(3-); (1z)-prop-1-ene-1,2,3-tricarboxylat [mitochondrion] ⇌ oxalate [mitochondrion] + cis-aconitate(3-); (1z)-prop-1-ene-1,2,3-tricarboxylat [cytosol] | several | - | Slc25a1 | -
Mitochondrial Carrier (MC) TCDB:2.A.29.7.2 | H+ [cytosol] + 2-oxoglutarate [mitochondrion] + cis-aconitate(3-); (1z)-prop-1-ene-1,2,3-tricarboxylat [cytosol] → H+ [mitochondrion] + 2-oxoglutarate [cytosol] + cis-aconitate(3-); (1z)-prop-1-ene-1,2,3-tricarboxylat [mitochondrion] | several | - | Slc25a1 | -
Mitochondrial Carrier (MC) TCDB:2.A.29.7.2 | phosphoenolpyruvate [cytosol] + cis-aconitate(3-); (1z)-prop-1-ene-1,2,3-tricarboxylat [mitochondrion] ⇌ phosphoenolpyruvate [mitochondrion] + cis-aconitate(3-); (1z)-prop-1-ene-1,2,3-tricarboxylat [cytosol] | several | - | Slc25a1 | -
Mitochondrial Carrier (MC) TCDB:2.A.29.7.2 | H+ [cytosol] + succinate [mitochondrion] + cis-aconitate(3-); (1z)-prop-1-ene-1,2,3-tricarboxylat [cytosol] → H+ [mitochondrion] + succinate [cytosol] + cis-aconitate(3-); (1z)-prop-1-ene-1,2,3-tricarboxylat [mitochondrion] | several | - | Slc25a1 | -
Mitochondrial Carrier (MC) TCDB:2.A.29.2.2 | succinate [cytosol] + sulfate [mitochondrion] ⇌ succinate [mitochondrion] + sulfate [cytosol] | several | - | Slc25a10 | -
Malate:sulfate antiport, mitochondrial | sulfate [mitochondrion] + (s)-malate(2-) [cytosol] ⇌ sulfate [cytosol] + (s)-malate(2-) [mitochondrion] | several | - | Slc25a10 | -
citrate transport, mitochondrial | citrate [cytosol] + (s)-malate(2-) [mitochondrion] ⇌ citrate [mitochondrion] + (s)-malate(2-) [cytosol] | several | - | Slc25a1 | -
citrate transport, mitochondrial | citrate [cytosol] + phosphoenolpyruvate [mitochondrion] ⇌ citrate [mitochondrion] + phosphoenolpyruvate [cytosol] | several | - | Slc25a1 | -
Citrate/succinate carrier, mitochondrial | succinate [mitochondrion] + citrate [cytosol] ⇌ succinate [cytosol] + citrate [mitochondrion] | several | - | Slc25a1 | -
Isocitrate/citrate carrier, mitochondrial | citrate [cytosol] + isocitrate [mitochondrion] ⇌ citrate [mitochondrion] + isocitrate [cytosol] | several | - | Slc25a1 | -
Mitochondrial Carrier (MC) TCDB:2.A.29.7.2 | citrate [mitochondrion] + oxalate [cytosol] ⇌ citrate [cytosol] + oxalate [mitochondrion] | several | - | Slc25a1 | -
HMR 4964 | H+ [cytosol] + citrate [cytosol] + (s)-malate(2-) [mitochondrion] → H+ [mitochondrion] + citrate [mitochondrion] + (s)-malate(2-) [cytosol] | several | - | Slc25a1 | -
Malate:sulfite antiport, mitochondrial | sulfite [mitochondrion] + (s)-malate(2-) [cytosol] ⇌ sulfite [cytosol] + (s)-malate(2-) [mitochondrion] | several | - | Slc25a10 | -
malate transport, mitochondrial | phosphate [mitochondrion] + (s)-malate(2-) [cytosol] ⇌ phosphate [cytosol] + (s)-malate(2-) [mitochondrion] | several | - | Slc25a10 | -
Malate:thiosulfate antiport, mitochondrial | thiosulfate [mitochondrion] + (s)-malate(2-) [cytosol] ⇌ (s)-malate(2-) [mitochondrion] + thiosulfate [cytosol] | several | - | Slc25a10 | -
Isocitrate/malate carrier, mitochondrial | isocitrate [mitochondrion] + (s)-malate(2-) [cytosol] ⇌ isocitrate [cytosol] + (s)-malate(2-) [mitochondrion] | several | - | Slc25a1 | -

Subsystem: TRANSPORT, MITOCHONDRIAL